One subsystem of Path2Models BMID000000142133, a genome-scale metabolic model of Caldisphaera lagunensis (strain DSM 15908 / JCM 11604 / IC-154): 15 reactions and 12 genes.
The model assigns no subsystems; reactions are grouped by the KEGG pathway of their KEGG reaction, so a group may be only a fragment of its pathway. Arrows are two-way because the pipeline did not curate directions.

- H2O + heme b + Farnesyl diphosphate ⇌ diphosphate(3-) + ferroheme o in the intracellular. protoheme IX farnesyltransferase (EC 2.5.1.-), encoded by cyoE.
- ATP + L-glutamate + tRNA(Glu) ⇌ diphosphate(3-) + AMP + L-glutamyl-tRNA(Glu) in the intracellular. L-glutamate:tRNA(Glu) ligase (AMP-forming) (EC 6.1.1.17, 6.1.1.24), encoded by CALAG_RS01360.
- H(+) + NADPH + L-glutamyl-tRNA(Glu) ⇌ (S)-4-amino-5-oxopentanoic acid zwitterion + NADP(+) + tRNA(Glu) in the intracellular. L-glutamate-semialdehyde: NADP+ oxidoreductase(L-glutamyl-tRNA(Glu)-forming) (EC 1.2.1.70), encoded by CALAG_RS01800.
- 5-aminolevulinate ⇌ (S)-4-amino-5-oxopentanoic acid zwitterion in the intracellular. (S)-4-Amino-5-oxopentanoate 4,5-aminomutase (EC 5.4.3.8), encoded by hemL.
- H2O + 4 porphobilinogen(1-) ⇌ 4 NH4(+) + preuroporphyrinogen(8-) in the intracellular. porphobilinogen:(4-[2-carboxyethyl]-3-[carboxymethyl]pyrrol-2-yl)methyltransferase (hydrolysing) (EC 2.5.1.61, 4.2.1.24, 4.3.1.8), encoded by hemC.
- H2O + uroporphyrinogen III(8-) ⇌ preuroporphyrinogen(8-) in the intracellular. Hydroxymethylbilane hydro-lyase(cyclizing) (EC 4.2.1.75), encoded by CALAG_RS05625.
- H(+) + 2 H2O + porphobilinogen(1-) ⇌ 2 5-aminolevulinate in the intracellular. 5-aminolevulinate hydro-lyase (adding 5-aminolevulinate and cyclizing; porphobilinogen-forming) (EC 4.2.1.24), encoded by hemB.
- H(+) + 2 H(+) + siroheme ⇌ Fe(2+) + sirohydrochlorin in the intracellular. S-Adenosyl-L-methionine:uroporphyrin-III C-methyltransferase (EC 4.99.1.4), encoded by CALAG_RS00280.
- H(+) + NADH(2-) + sirohydrochlorin ⇌ NAD(+) + dihydrosirohydrochlorin in the intracellular. S-Adenosyl-L-methionine:uroporphyrin-III C-methyltransferase (EC 1.3.1.76, 2.1.1.107), encoded by CALAG_RS00280.
- H(+) + 2 S-adenosyl-L-homocysteine + dihydrosirohydrochlorin ⇌ 2 S-adenosyl-L-methionine + uroporphyrinogen III(8-) in the intracellular. S-adenosyl-L-methionine:uroporphyrin-III C-methyltransferase (EC 2.1.1.107), encoded by cobA.
- H(+) + O-phosphonato-L-threonine(2-) ⇌ CO(2) + (R)-1-ammoniopropan-2-yl phosphate(1-) in the intracellular. L-threonine-O-3-phosphate carboxy-lyase (EC 4.1.1.81), encoded by CALAG_RS05475.
- H(+) + ADP + adenosylcobinamide phosphate(1-) + phosphate ⇌ (R)-1-ammoniopropan-2-yl phosphate(1-) + ATP + adenosylcobyrate in the intracellular. adenosylcobyric acid:(R)-1-aminopropan-2-yl phosphate ligase (EC 6.3.1.10), encoded by CALAG_RS05485.
- H(+) + adenosylcobinamide + ADP + phosphate ⇌ (2R)-2-hydroxypropylammonium + ATP + adenosylcobyrate in the intracellular. adenosylcobyric acid:(R)-1-aminopropan-2-ol ligase (ADP-forming) (EC 6.3.1.10), encoded by CALAG_RS05485.
- H2O + adenosylcobinamide ⇌ (2R)-2-hydroxypropylammonium + adenosylcobyrate in the intracellular. adenosylcobinamide amidohydrolase (EC 3.5.1.90), encoded by CALAG_RS05485.
- H(+) + GMP(3-) + adenosylcobalamin ⇌ adenosylcobinamide-GDP + alpha-ribazole in the intracellular. R05223 (EC 2.7.8.26), encoded by CALAG_RS05480.

Genes: cyoE, CALAG_RS05625, cobA, hemC, hemB, hemL, CALAG_RS01800, CALAG_RS01360, CALAG_RS00280, CALAG_RS05475, CALAG_RS05480, CALAG_RS05485

Subsystem: Porphyrin and chlorophyll metabolism